SGB_021 (petemeng/metagenomics-best-practices): mycolate biosynthesis
Organism: an organism or community that the file does not name
77 reactions and 9 genes.

1. Dodecanoyl-[acyl-carrier protein]:malonyl-CoA C-acyltransferase(decarboxylating, oxoacyl- and enoyl-reducing) (rxn05324_c0), EC 2.3.1.85, 2.3.1.86
   H+ + NADH + (2E)-Dodecenoyl-[acp] → NAD + Dodecanoyl-ACP  (cytosol)
   Genes: SGB_021__k141_27401_2 or SGB_021__k141_35633_4 or SGB_021__k141_46679_37
   KEGG R04724; MetaNetX MNXR109080

2. dodecanoyl-[acyl-carrier-protein]:malonyl-[acyl-carrier-protein] C-acyltransferase (decarboxylating) (rxn05345_c0), EC 2.3.1.179, 2.3.1.41
   H+ + Dodecanoyl-ACP + Malonyl-acyl-carrierprotein- → CO2 + 3-oxotetradecanoyl-acp + ACP  (cytosol)
   Genes: SGB_021__k141_23862_4 or SGB_021__k141_27401_2 or SGB_021__k141_27481_9 or SGB_021__k141_35633_4 or SGB_021__k141_41678_6 or SGB_021__k141_43557_2 or SGB_021__k141_55030_17
   KEGG R04726; MetaNetX MNXR109082

3. (3R)-3-Hydroxytetradecanoyl-[acyl-carrier-protein]:NADP+ oxidoreductase (rxn05342_c0), EC 2.3.1.85, 2.3.1.86
   NADP + HMA ⇌ H+ + NADPH + 3-oxotetradecanoyl-acp  (cytosol)
   Genes: SGB_021__k141_27401_2 or SGB_021__k141_35633_4
   KEGG R04566; MetaNetX MNXR94944

4. acetyl-CoA:[acyl-carrier-protein] S-acetyltransferase (rxn05349_c0), EC 2.3.1.180
   Acetyl-CoA + ACP ⇌ CoA + Acetyl-ACP  (cytosol)
   Genes: SGB_021__k141_27401_2 or SGB_021__k141_35633_4 or SGB_021__k141_43557_2
   KEGG R01624; MetaNetX MNXR95376

5. Acyl-[acyl-carrier-protein]:malonyl-[acyl-carrier-protein] C-acyltransferase (decarboxylating) (rxn05347_c0), EC 2.3.1.179, 2.3.1.41
   H+ + Malonyl-acyl-carrierprotein- + Acetyl-ACP → CO2 + Acetoacetyl-ACP + ACP  (cytosol)
   Genes: SGB_021__k141_23862_4 or SGB_021__k141_27401_2 or SGB_021__k141_27481_9 or SGB_021__k141_35633_4 or SGB_021__k141_41678_6 or SGB_021__k141_43557_2 or SGB_021__k141_55030_17
   KEGG R04355; MetaNetX MNXR100912

6. (3R)-3-Hydroxybutanoyl-[acyl-carrier protein]:NADP+ oxidoreductase (rxn05339_c0), EC 2.3.1.85, 2.3.1.86
   NADP + (R)-3-Hydroxybutanoyl-[acyl-carrier protein] ⇌ H+ + NADPH + Acetoacetyl-ACP  (cytosol)
   Genes: SGB_021__k141_27401_2 or SGB_021__k141_35633_4
   KEGG R04533; MetaNetX MNXR94951

7. Malonyl-CoA:[acyl-carrier-protein] S-malonyltransferase (rxn05465_c0), EC 2.3.1.85, 2.3.1.86
   Malonyl-CoA + ACP → CoA + Malonyl-acyl-carrierprotein-  (cytosol)
   Genes: SGB_021__k141_27401_2 or SGB_021__k141_35633_4 or SGB_021__k141_41678_9
   KEGG R01626; MetaNetX MNXR101421

8. Octanoyl-[acyl-carrier protein]:malonyl-[acyl-carrier-protein] C-acyltransferase (decarboxylating) (rxn05343_c0), EC 2.3.1.179, 2.3.1.41
   H+ + Octanoyl-ACP + Malonyl-acyl-carrierprotein- → CO2 + 3-oxodecanoyl-acp + ACP  (cytosol)
   Genes: SGB_021__k141_23862_4 or SGB_021__k141_27401_2 or SGB_021__k141_27481_9 or SGB_021__k141_35633_4 or SGB_021__k141_41678_6 or SGB_021__k141_43557_2 or SGB_021__k141_55030_17
   KEGG R04960; MetaNetX MNXR109251

9. (3R)-3-Hydroxydecanoyl-[acyl-carrier-protein]:NADP+ oxidoreductase (rxn05338_c0), EC 2.3.1.85, 2.3.1.86
   H+ + NADPH + 3-oxodecanoyl-acp → NADP + (R)-3-Hydroxydecanoyl-[acyl-carrier protein]  (cytosol)
   Genes: SGB_021__k141_27401_2 or SGB_021__k141_35633_4
   KEGG R04534; MetaNetX MNXR94941

10. (3R)-3-Hydroxybutanoyl-[acyl-carrier-protein] hydro-lyase (rxn05333_c0), EC 2.3.1.85, 2.3.1.86
   (R)-3-Hydroxydecanoyl-[acyl-carrier protein] ⇌ H2O + (2E)-Decenoyl-[acp]  (cytosol)
   Genes: SGB_021__k141_27401_2 or SGB_021__k141_35633_4
   KEGG R04535; MetaNetX MNXR94876

11. Decanoyl-[acyl-carrier protein]:malonyl-CoA C-acyltransferase(decarboxylating, oxoacyl- and enoyl-reducing) (rxn05327_c0), EC 2.3.1.85, 2.3.1.86
   H+ + NADH + (2E)-Decenoyl-[acp] → NAD + Decanoyl-ACP  (cytosol)
   Genes: SGB_021__k141_27401_2 or SGB_021__k141_35633_4 or SGB_021__k141_46679_37
   KEGG R04961; MetaNetX MNXR109252

12. Decanoyl-[acyl-carrier protein]:malonyl-[acyl-carrier-protein] C-acyltransferase (decarboxylating) (rxn05348_c0), EC 2.3.1.179, 2.3.1.41
   H+ + Decanoyl-ACP + Malonyl-acyl-carrierprotein- → CO2 + 3-oxododecanoyl-acp + ACP  (cytosol)
   Genes: SGB_021__k141_23862_4 or SGB_021__k141_27401_2 or SGB_021__k141_27481_9 or SGB_021__k141_35633_4 or SGB_021__k141_41678_6 or SGB_021__k141_43557_2 or SGB_021__k141_55030_17
   KEGG R04963; MetaNetX MNXR109254

13. (3R)-3-Hydroxydodecanoyl-[acyl-carrier-protein]:NADP+ oxidoreductase (rxn05340_c0), EC 2.3.1.85, 2.3.1.86
   NADP + D-3-Hydroxydodecanoyl-[acp] ⇌ H+ + NADPH + 3-oxododecanoyl-acp  (cytosol)
   Genes: SGB_021__k141_27401_2 or SGB_021__k141_35633_4
   KEGG R04964; MetaNetX MNXR94942

14. Tetradecanoyl-[acyl-carrier protein]:malonyl-[acyl-carrier-protein] C-acyltransferase (decarboxylating) (rxn05344_c0), EC 2.3.1.179, 2.3.1.41
   H+ + Myristoyl-ACP + Malonyl-acyl-carrierprotein- → CO2 + 3-oxohexadecanoyl-acp + ACP  (cytosol)
   Genes: SGB_021__k141_23862_4 or SGB_021__k141_27401_2 or SGB_021__k141_27481_9 or SGB_021__k141_35633_4 or SGB_021__k141_41678_6 or SGB_021__k141_43557_2 or SGB_021__k141_55030_17
   KEGG R04968; MetaNetX MNXR109257

15. (3R)-3-Hydroxypalmitoyl-[acyl-carrier-protein]:NADP+ oxidoreductase (rxn05336_c0), EC 2.3.1.85, 2.3.1.86
   NADP + R-3-hydroxypalmitoyl-acyl-carrierprotein- ⇌ H+ + NADPH + 3-oxohexadecanoyl-acp  (cytosol)
   Genes: SGB_021__k141_27401_2 or SGB_021__k141_35633_4
   KEGG R04543; MetaNetX MNXR94946

16. butyryl-[acyl-carrier protein]:malonyl-[acyl-carrier-protein] C-acyltransferase (decarboxylating) (rxn05346_c0), EC 2.3.1.179, 2.3.1.41
   H+ + Butyryl-ACP + Malonyl-acyl-carrierprotein- → CO2 + 3-Oxohexanoyl-[acp] + ACP  (cytosol)
   Genes: SGB_021__k141_23862_4 or SGB_021__k141_27401_2 or SGB_021__k141_27481_9 or SGB_021__k141_35633_4 or SGB_021__k141_41678_6 or SGB_021__k141_43557_2 or SGB_021__k141_55030_17
   KEGG R04952; MetaNetX MNXR109245

17. (3R)-3-Hydroxyhexanoyl-[acyl-carrier-protein]:NADP+ oxidoreductase (rxn05337_c0), EC 2.3.1.85, 2.3.1.86
   NADP + D-3-Hydroxyhexanoyl-[acp] ⇌ H+ + NADPH + 3-Oxohexanoyl-[acp]  (cytosol)
   Genes: SGB_021__k141_27401_2 or SGB_021__k141_35633_4
   KEGG R04953; MetaNetX MNXR94952

18. hexanoyl-[acyl-carrier protein]:malonyl-[acyl-carrier-protein] C-acyltransferase (decarboxylating) (rxn05350_c0), EC 2.3.1.179, 2.3.1.41
   H+ + Hexanoyl-ACP + Malonyl-acyl-carrierprotein- → CO2 + 3-oxooctanoyl-acp + ACP  (cytosol)
   Genes: SGB_021__k141_23862_4 or SGB_021__k141_27401_2 or SGB_021__k141_27481_9 or SGB_021__k141_35633_4 or SGB_021__k141_41678_6 or SGB_021__k141_43557_2 or SGB_021__k141_55030_17
   KEGG R04957; MetaNetX MNXR109248

19. (3R)-3-Hydroxyoctanoyl-[acyl-carrier-protein]:NADP+ oxidoreductase (rxn05341_c0), EC 2.3.1.85, 2.3.1.86
   NADP + (R)-3-Hydroxyoctanoyl-[acyl-carrier protein] ⇌ H+ + NADPH + 3-oxooctanoyl-acp  (cytosol)
   Genes: SGB_021__k141_27401_2 or SGB_021__k141_35633_4
   KEGG R04536; MetaNetX MNXR94953

20. 3-oxoacyl-[acyl-carrier-protein] synthase (n-C12:1) (rxn07997_c0), EC 2.3.1.179, 2.3.1.41
   H+ + Malonyl-acyl-carrierprotein- + cis-dec-3-enoyl-[acyl-carrier protein] → CO2 + ACP + 3-oxo-cis-dodec-5-enoyl-[acyl-carrier protein]  (cytosol)
   Genes: SGB_021__k141_23862_4 or SGB_021__k141_27481_9 or SGB_021__k141_41678_6 or SGB_021__k141_55030_17

21. 3-oxoacyl-[acyl-carrier-protein] reductase (n-C12:1) (rxn07987_c0), EC 1.1.1.100
   H+ + NADPH + 3-oxo-cis-dodec-5-enoyl-[acyl-carrier protein] ⇌ NADP + (R)-3-hydroxy-cis-dodec-5-enoyl-[acyl-carrier protein]  (cytosol)

22. 3-hydroxyacyl-[acyl-carrier-protein] dehydratase (n-C12:1) (rxn07976_c0), EC 4.2.1.59
   (R)-3-hydroxy-cis-dodec-5-enoyl-[acyl-carrier protein] → H2O + trans-3-cis-5-dodecenoyl-[acyl-carrier protein]  (cytosol)

23. enoyl-[acyl-carrier-protein] reductase (NADH) (n-C12:1) (rxn08386_c0), EC 1.3.1.9
   H+ + NADH + trans-3-cis-5-dodecenoyl-[acyl-carrier protein] ⇌ NAD + cis-dodec-5-enoyl-[acyl-carrier protein]  (cytosol)
   Genes: SGB_021__k141_46679_37

24. 3-oxoacyl-[acyl-carrier-protein] synthase (n-C14:1) (rxn07998_c0), EC 2.3.1.179, 2.3.1.41
   H+ + Malonyl-acyl-carrierprotein- + cis-dodec-5-enoyl-[acyl-carrier protein] → CO2 + ACP + 3-oxo-cis-myristol-7-eoyl-[acyl-carrier protein]  (cytosol)
   Genes: SGB_021__k141_23862_4 or SGB_021__k141_27481_9 or SGB_021__k141_41678_6 or SGB_021__k141_55030_17

25. 3-oxoacyl-[acyl-carrier-protein] reductase (n-C14:1) (rxn07989_c0), EC 1.1.1.100
   H+ + NADPH + 3-oxo-cis-myristol-7-eoyl-[acyl-carrier protein] ⇌ NADP + (R)-3-hydroxy-cis-myristol-7-eoyl-[acyl-carrier protein]  (cytosol)

26. 3-hydroxyacyl-[acyl-carrier-protein] dehydratase (n-C14:1) (rxn07977_c0), EC 4.2.1.59
   (R)-3-hydroxy-cis-myristol-7-eoyl-[acyl-carrier protein] → H2O + trans-3-cis-7-myristoleoyl-[acyl-carrier protein]  (cytosol)

27. enoyl-[acyl-carrier-protein] reductase (NADH) (n-C14:1) (rxn08390_c0), EC 1.3.1.9
   H+ + NADH + trans-3-cis-7-myristoleoyl-[acyl-carrier protein] ⇌ NAD + Tetradecenoyl-ACP  (cytosol)
   Genes: SGB_021__k141_46679_37

28. 3-oxoacyl-[acyl-carrier-protein] synthase (n-C16:1) (rxn08000_c0), EC 2.3.1.179, 2.3.1.41
   H+ + Malonyl-acyl-carrierprotein- + Tetradecenoyl-ACP → CO2 + ACP + 3-oxo-cis-palm-9-eoyl-[acyl-carrier protein]  (cytosol)
   Genes: SGB_021__k141_23862_4 or SGB_021__k141_27481_9 or SGB_021__k141_41678_6 or SGB_021__k141_55030_17

29. 3-oxoacyl-[acyl-carrier-protein] reductase (n-C16:1) (rxn07991_c0), EC 1.1.1.100
   H+ + NADPH + 3-oxo-cis-palm-9-eoyl-[acyl-carrier protein] ⇌ NADP + (R)-3-hydroxy-cis-palm-9-eoyl-[acyl-carrier protein]  (cytosol)

30. 3-hydroxyacyl-[acyl-carrier-protein] dehydratase (n-C16:1) (rxn07978_c0), EC 4.2.1.59
   (R)-3-hydroxy-cis-palm-9-eoyl-[acyl-carrier protein] → H2O + trans-3-cis-9-palmitoleoyl-[acyl-carrier protein]  (cytosol)

31. enoyl-[acyl-carrier-protein] reductase (NADH) (n-C16:1) (rxn08394_c0), EC 1.3.1.9
   H+ + NADH + trans-3-cis-9-palmitoleoyl-[acyl-carrier protein] ⇌ NAD + Hexadecenoyl-ACP  (cytosol)
   Genes: SGB_021__k141_46679_37

32. 3-oxoacyl-[acyl-carrier-protein] synthase (n-C18:1) (rxn08002_c0), EC 2.3.1.179, 2.3.1.41
   H+ + Malonyl-acyl-carrierprotein- + Hexadecenoyl-ACP → CO2 + ACP + 3-oxo-cis-vacc-11-enoyl-[acyl-carrier protein]  (cytosol)
   Genes: SGB_021__k141_23862_4 or SGB_021__k141_27481_9 or SGB_021__k141_41678_6 or SGB_021__k141_55030_17

33. 3-oxoacyl-[acyl-carrier-protein] reductase (n-C18:1) (rxn07993_c0), EC 1.1.1.100
   H+ + NADPH + 3-oxo-cis-vacc-11-enoyl-[acyl-carrier protein] ⇌ NADP + (R)-3-hydroxy-cis-vacc-11-enoyl-[acyl-carrier protein]  (cytosol)

34. 3-hydroxyacyl-[acyl-carrier-protein] dehydratase (n-C18:1) (rxn07980_c0), EC 4.2.1.59
   (R)-3-hydroxy-cis-vacc-11-enoyl-[acyl-carrier protein] → H2O + trans-3-cis-11-vacceoyl-[acyl-carrier protein]  (cytosol)

35. enoyl-[acyl-carrier-protein] reductase (NADH) (n-C18:1) (rxn08398_c0), EC 1.3.1.9
   H+ + NADH + trans-3-cis-11-vacceoyl-[acyl-carrier protein] ⇌ NAD + Octadecenoyl-ACP  (cytosol)
   Genes: SGB_021__k141_46679_37

36. 3-oxoacyl-[acyl-carrier-protein] synthase (n-C18:0) (rxn08001_c0), EC 2.3.1.179, 2.3.1.41
   H+ + Malonyl-acyl-carrierprotein- + Palmitoyl-ACP → CO2 + ACP + 3-Oxooctadecanoyl-[acyl-carrier protein]  (cytosol)
   Genes: SGB_021__k141_23862_4 or SGB_021__k141_27481_9 or SGB_021__k141_41678_6 or SGB_021__k141_55030_17

37. 3-oxoacyl-[acyl-carrier-protein] reductase (n-C18:0) (rxn07992_c0), EC 1.1.1.100
   H+ + NADPH + 3-Oxooctadecanoyl-[acyl-carrier protein] ⇌ NADP + R-3-Hydroxyoctadecanoyl-acyl-carrierprotein-  (cytosol)

38. 3-hydroxyacyl-[acyl-carrier-protein] dehydratase (n-C18:0) (rxn07979_c0), EC 4.2.1.59
   R-3-Hydroxyoctadecanoyl-acyl-carrierprotein- → H2O + trans-octadec-2-enoyl-[acyl-carrier protein]  (cytosol)
   KEGG R07764; MetaNetX MNXR94883

39. b-ketoacyl synthetase (Iso-C14:0) (rxn13667_c0), EC 2.3.1.179, 2.3.1.41
   12 H+ + 8 NADPH + 4 Malonyl-acyl-carrierprotein- + Iso-C6:0 ACP → 4 H2O + 4 CO2 + 8 NADP + 4 ACP + Iso-C14:0 ACP  (cytosol)
   Genes: SGB_021__k141_23862_4 or SGB_021__k141_27481_9 or SGB_021__k141_41678_6 or SGB_021__k141_55030_17

40. b-ketoacyl synthetase (Iso-C15:0) (rxn13668_c0), EC 2.3.1.179, 2.3.1.41
   12 H+ + 8 NADPH + 4 Malonyl-acyl-carrierprotein- + Iso-C7:0 ACP → 4 H2O + 4 CO2 + 8 NADP + 4 ACP + iso-C15:0 ACP  (cytosol)
   Genes: SGB_021__k141_23862_4 or SGB_021__k141_27481_9 or SGB_021__k141_41678_6 or SGB_021__k141_55030_17

41. b-ketoacyl synthetase (C15:0) (rxn13669_c0), EC 2.3.1.179, 2.3.1.41
   15 H+ + 10 NADPH + 5 Malonyl-acyl-carrierprotein- + Fatty Acid (n-C5:0 ACP) → 5 H2O + 5 CO2 + 10 NADP + 5 ACP + pentadecanoyl-ACP (n-C15:0ACP)  (cytosol)
   Genes: SGB_021__k141_23862_4 or SGB_021__k141_27481_9 or SGB_021__k141_41678_6 or SGB_021__k141_55030_17

42. b-ketoacyl synthetase (Iso-C16:0) (rxn13671_c0), EC 2.3.1.179, 2.3.1.41
   15 H+ + 10 NADPH + 5 Malonyl-acyl-carrierprotein- + Iso-C6:0 ACP → 5 H2O + 5 CO2 + 10 NADP + 5 ACP + Iso-C16:0 ACP  (cytosol)
   Genes: SGB_021__k141_23862_4 or SGB_021__k141_27481_9 or SGB_021__k141_41678_6 or SGB_021__k141_55030_17

43. b-ketoacyl synthetase (C17:0) (rxn13673_c0), EC 2.3.1.179, 2.3.1.41
   18 H+ + 12 NADPH + 6 Malonyl-acyl-carrierprotein- + Fatty Acid (n-C5:0 ACP) → 6 H2O + 6 CO2 + 12 NADP + 6 ACP + heptadecanoyl-ACP (n-C17:0ACP)  (cytosol)
   Genes: SGB_021__k141_23862_4 or SGB_021__k141_27481_9 or SGB_021__k141_41678_6 or SGB_021__k141_55030_17

44. (3R)-3-Hydroxybutanoyl-[acyl-carrier-protein] hydro-lyase (rxn05329_c0), EC 4.2.1.59
   (R)-3-Hydroxybutanoyl-[acyl-carrier protein] → H2O + But-2-enoyl-[acyl-carrier protein]  (cytosol)
   KEGG R04428; MetaNetX MNXR94886

45. Butyryl-[acyl-carrier protein]:malonyl-CoA C-acyltransferase(decarboxylating, oxoacyl- and enoyl-reducing) (rxn05322_c0), EC 2.3.1.85, 2.3.1.86
   H+ + NADH + But-2-enoyl-[acyl-carrier protein] → NAD + Butyryl-ACP  (cytosol)
   Genes: SGB_021__k141_27401_2 or SGB_021__k141_35633_4 or SGB_021__k141_46679_37
   KEGG R04429; MetaNetX MNXR108883

46. 3-hydroxyacyl-[acyl-carrier-protein] dehydratase (n-C4:0) (rxn07981_c0), EC 4.2.1.59
   (R)-3-Hydroxyacyl-[acyl-carrier protein] ⇌ H2O + But-2-enoyl-[acyl-carrier protein]  (cytosol)

47. (3R)-3-Hydroxybutanoyl-[acyl-carrier-protein] hydro-lyase (rxn05330_c0), EC 2.3.1.85, 2.3.1.86
   D-3-Hydroxyhexanoyl-[acp] ⇌ H2O + (2E)-Hexenoyl-[acp]  (cytosol)
   Genes: SGB_021__k141_27401_2 or SGB_021__k141_35633_4
   KEGG R04954; MetaNetX MNXR94887

48. Hexanoyl-[acyl-carrier protein]:malonyl-CoA C-acyltransferase(decarboxylating, oxoacyl- and enoyl-reducing) (rxn05326_c0), EC 2.3.1.85, 2.3.1.86
   H+ + NADH + (2E)-Hexenoyl-[acp] → NAD + Hexanoyl-ACP  (cytosol)
   Genes: SGB_021__k141_27401_2 or SGB_021__k141_35633_4 or SGB_021__k141_46679_37
   KEGG R04955; MetaNetX MNXR109246

49. (3R)-3-Hydroxypalmitoyl-[acyl-carrier-protein] hydro-lyase (rxn05332_c0), EC 2.3.1.85, 2.3.1.86
   R-3-hydroxypalmitoyl-acyl-carrierprotein- ⇌ H2O + (2E)-Hexadecenoyl-[acp]  (cytosol)
   Genes: SGB_021__k141_27401_2 or SGB_021__k141_35633_4
   KEGG R04544; MetaNetX MNXR94881

50. Hexadecanoyl-[acyl-carrier protein]:malonyl-CoA C-acyltransferase(decarboxylating, oxoacyl- and enoyl-reducing) (rxn05328_c0), EC 2.3.1.85, 2.3.1.86
   H+ + NADH + (2E)-Hexadecenoyl-[acp] → NAD + hexadecanoyl-acp  (cytosol)
   Genes: SGB_021__k141_27401_2 or SGB_021__k141_35633_4 or SGB_021__k141_46679_37
   KEGG R04969; MetaNetX MNXR109258

51. trans hexadecenoyl-[acp] reductase (rxn08392_c0), EC 1.3.1.9
   H+ + NADH + (2E)-Hexadecenoyl-[acp] → NAD + Palmitoyl-ACP  (cytosol)
   Genes: SGB_021__k141_46679_37

52. (3R)-3-Hydroxybutanoyl-[acyl-carrier-protein] hydro-lyase (rxn05334_c0), EC 2.3.1.85, 2.3.1.86
   (R)-3-Hydroxyoctanoyl-[acyl-carrier protein] → H2O + (2E)-Octenoyl-[acp]  (cytosol)
   Genes: SGB_021__k141_27401_2 or SGB_021__k141_35633_4
   KEGG R04537; MetaNetX MNXR94888

53. Octanoyl-[acyl-carrier protein]:malonyl-CoA C-acyltransferase(decarboxylating, oxoacyl- and enoyl-reducing) (rxn05325_c0), EC 2.3.1.85, 2.3.1.86
   H+ + NADH + (2E)-Octenoyl-[acp] → NAD + Octanoyl-ACP  (cytosol)
   Genes: SGB_021__k141_27401_2 or SGB_021__k141_35633_4 or SGB_021__k141_46679_37
   KEGG R04958; MetaNetX MNXR109249

54. (3R)-3-Hydroxypalmitoyl-[acyl-carrier-protein] hydro-lyase (rxn05335_c0), EC 2.3.1.85, 2.3.1.86
   HMA ⇌ H2O + (2E)-Tetradecenoyl-[acp]  (cytosol)
   Genes: SGB_021__k141_27401_2 or SGB_021__k141_35633_4
   KEGG R04568; MetaNetX MNXR94879

55. Tetradecanoyl-[acyl-carrier protein]:malonyl-CoA C-acyltransferase(decarboxylating, oxoacyl- and enoyl-reducing) (rxn05323_c0), EC 2.3.1.85, 2.3.1.86
   H+ + NADH + (2E)-Tetradecenoyl-[acp] → NAD + Myristoyl-ACP  (cytosol)
   Genes: SGB_021__k141_27401_2 or SGB_021__k141_35633_4 or SGB_021__k141_46679_37
   KEGG R04966; MetaNetX MNXR109255

56. 4-methyl-3-oxo-hexanoyl-ACP:NADP+ oxidoreductase (rxn05360_c0), EC 1.1.1.100
   H+ + NADPH + 4-methyl-3-oxo-hexanoyl-ACP ⇌ NADP + 4-methyl-3-hydroxy-hexanoyl-ACP  (cytosol)

57. 6-methyl-3-oxo-octanoyl-ACP:NADP+ oxidoreductase (rxn05364_c0), EC 1.1.1.100
   H+ + NADPH + 6-methyl-3-oxo-octanoyl-ACP ⇌ NADP + 6-methyl-3-hydroxy-octanoyl-ACP  (cytosol)

58. 8-methyl-3-oxo-decanoyl-ACP:NADP+ oxidoreductase (rxn05368_c0), EC 1.1.1.100
   H+ + NADPH + 8-methyl-3-oxo-decanoyl-ACP ⇌ NADP + 8-methyl-3-hydroxy-decanoyl-ACP  (cytosol)

59. 10-methyl-3-oxo-dodecanoyl-ACP:NADP+ oxidoreductase (rxn05372_c0), EC 1.1.1.100
   H+ + NADPH + 10-methyl-3-oxo-dodecanoyl-ACP ⇌ NADP + 10-methyl-3-hydroxy-dodecanoyl-ACP  (cytosol)

60. 12-methyl-3-oxo-tetra-decanoyl-ACP:NADP+ oxidoreductase (rxn05376_c0), EC 1.1.1.100
   H+ + NADPH + 12-methyl-3-oxo-tetra-decanoyl-ACP ⇌ NADP + 12-methyl-3-hydroxy-tetra-decanoyl-ACP  (cytosol)

61. 14-methyl-3-oxo-hexa-decanoyl-ACP:NADP+ oxidoreductase (rxn05380_c0), EC 1.1.1.100
   H+ + NADPH + 14-methyl-3-oxo-hexa-decanoyl-ACP ⇌ NADP + 14-methyl-3-hydroxy-hexa-decanoyl-ACP  (cytosol)

62. 5-methyl-3-oxo-hexanoyl-ACP:NADP+ oxidoreductase (rxn05385_c0), EC 1.1.1.100
   H+ + NADPH + 5-methyl-3-oxo-hexanoyl-ACP ⇌ NADP + 5-methyl-3-hydroxy-hexanoyl-ACP  (cytosol)

63. 7-methyl-3-oxo-octanoyl-ACP:NADP+ oxidoreductase (rxn05389_c0), EC 1.1.1.100
   H+ + NADPH + 7-methyl-3-oxo-octanoyl-ACP ⇌ NADP + 7-methyl-3-hydroxy-octanoyl-ACP  (cytosol)

64. 9-methyl-3-oxo-decanoyl-ACP:NADP+ oxidoreductase (rxn05393_c0), EC 1.1.1.100
   H+ + NADPH + 9-methyl-3-oxo-decanoyl-ACP ⇌ NADP + 9-methyl-3-hydroxy-decanoyl-ACP  (cytosol)

65. 11-methyl-3-oxo-dodecanoyl-ACP:NADP+ oxidoreductase (rxn05397_c0), EC 1.1.1.100
   H+ + NADPH + 11-methyl-3-oxo-dodecanoyl-ACP ⇌ NADP + 11-methyl-3-hydroxy-dodecanoyl-ACP  (cytosol)

66. 13-methyl-3-oxo-tetra-decanoyl-ACP:NADP+ oxidoreductase (rxn05401_c0), EC 1.1.1.100
   H+ + NADPH + 13-methyl-3-oxo-tetra-decanoyl-ACP ⇌ NADP + 13-methyl-3-hydroxy-tetra-decanoyl-ACP  (cytosol)

67. 15-methyl-3-oxo-hexa-decanoyl-ACP:NADP+ oxidoreductase (rxn05405_c0), EC 1.1.1.100
   H+ + NADPH + 15-methyl-3-oxo-hexa-decanoyl-ACP ⇌ NADP + 15-methyl-3-hydroxy-hexa-decanoyl-ACP  (cytosol)

68. 4-methyl-3-oxo-pentanoyl-ACP:NADP+ oxidoreductase (rxn05410_c0), EC 1.1.1.100
   H+ + NADPH + 4-methyl-3-oxo-pentanoyl-ACP ⇌ NADP + 4-methyl-3-hydroxy-pentanoyl-ACP  (cytosol)

69. 6-methyl-3-oxo-heptanoyl-ACP:NADP+ oxidoreductase (rxn05414_c0), EC 1.1.1.100
   H+ + NADPH + 6-methyl-3-oxo-heptanoyl-ACP ⇌ NADP + 6-methyl-3-hydroxy-heptanoyl-ACP  (cytosol)

70. 8-methyl-3-oxo-nonanoyl-ACP:NADP+ oxidoreductase (rxn05418_c0), EC 1.1.1.100
   H+ + NADPH + 8-methyl-3-oxo-nonanoyl-ACP ⇌ NADP + 8-methyl-3-hydroxy-nonanoyl-ACP  (cytosol)

71. 10-methyl-3-oxo-undecanoyl-ACP:NADP+ oxidoreductase (rxn05422_c0), EC 1.1.1.100
   H+ + NADPH + 10-methyl-3-oxo-undecanoyl-ACP ⇌ NADP + 10-methyl-3-hydroxy-undecanoyl-ACP  (cytosol)

72. 12-methyl-3-oxo-tridecanoyl-ACP:NADP+ oxidoreductase (rxn05426_c0), EC 1.1.1.100
   H+ + NADPH + 12-methyl-3-oxo-tridecanoyl-ACP ⇌ NADP + 12-methyl-3-hydroxy-tridecanoyl-ACP  (cytosol)

73. 14-methyl-3-oxo-pentadecanoyl-ACP:NADP+ oxidoreductase (rxn05430_c0), EC 1.1.1.100
   H+ + NADPH + 14-methyl-3-oxo-pentadecanoyl-ACP ⇌ NADP + 14-methyl-3-hydroxy-pentadecanoyl-ACP  (cytosol)

74. 3-Hydroxyoctodecanoyl-ACP:NADP+ oxidoreductase (rxn05461_c0), EC 1.1.1.100
   H+ + NADPH + 3-Oxooctodecanoyl-ACP ⇌ NADP + 3-Hydroxyoctodecanoyl-ACP  (cytosol)

75. acyl-[acyl-carrier-protein]:NAD+ oxidoreductase (rxn05994_c0), EC 1.3.1.9
   H+ + NADH + trans-2,3-Dehydroacyl-[acyl-carrier protein] → NAD + Acyl-[acyl-carrier protein]  (cytosol)
   Genes: SGB_021__k141_46679_37
   KEGG R01403; MetaNetX MNXR106970

76. (3R)-3-Hydroxypalmitoyl-[acyl-carrier protein] hydro-lyase (rxn06698_c0), EC 4.2.1.59
   R-3-hydroxypalmitoyl-acyl-carrierprotein- ⇌ H2O + 2-Hexadecenoyl-[acyl-carrier protein]  (cytosol)

77. rxn07579 (rxn07579_c0), EC 1.3.1.9
   H+ + NADH + (2E)-Octadecenoyl-[acp] → NAD + Stearoyl-[acyl-carrier protein]  (cytosol)
   Genes: SGB_021__k141_46679_37
   KEGG R07765; MetaNetX MNXR111353